# Two-component system - Actinoplanes sp. OR16
KEGG pathway acte02020
Organism: Actinoplanes sp. OR16 (Prokaryotes > Bacteria > Actinomycetota > Actinoplanes)
Genes are placed on KEGG's reference pathway by orthology. The organism may not use every step.
Only part of this genome's gene assignments is listed here.
Class: Environmental Information Processing > Signal transduction

Interactions and regulation (reference wiring, genes placed by orthology):
- Key: -> activation, -| inhibition, => induced expression, =| repressed expression, --- binding, -+- dissociation, ..> indirect effect, -/- lost interaction, ... state change.
- ACTI_54410 [phoB] => phoA
- Orthophosphate is linked to ACTI_16120 [senX3] (relation type not given)
- ACTI_39260 [kdpE] => kdpA; kdpB; kdpC
- mprA => ACTI_07560 [pepD] group (ACTI_07560 [pepD], ACTI_12840 [pepD], ACTI_15700 [pepD], ACTI_71830 [pepD])
- CO is linked to ACTI_55980 [devS] (relation type not given)
- ACTI_55980 [devS] -> ACTI_55990 [devR] (phosphorylation)
- Nitric oxide is linked to ACTI_55980 [devS] (relation type not given)
- ACTI_29370 [mtrB] -> ACTI_29360 [mtrA] (phosphorylation)
- ACTI_29360 [mtrA] => dnaA
- glnD -> glnB
- ACTI_53940 [mcp]/ACTI_84390 [mcp] -> cheB3/cheB/ACTI_16660 [cheB] (phosphorylation)
- cheB3/cheB/ACTI_16660 [cheB] -| ACTI_53940 [mcp]/ACTI_84390 [mcp] (demethylation)

Genes:
- sfcA (ACTI_09270): malate dehydrogenase (oxaloacetate-decarboxylating) [K00027; EC 1.1.1.38]
- ACTI_12960: malate dehydrogenase (oxaloacetate-decarboxylating) [K00027; EC 1.1.1.38]
- ACTI_51960: cytochrome bd ubiquinol oxidase subunit I [K00425; EC 7.1.1.7]
- cydA_1 (ACTI_72910): cytochrome bd ubiquinol oxidase subunit I [K00425; EC 7.1.1.7]
- cydA_2 (ACTI_75180): cytochrome bd ubiquinol oxidase subunit I [K00425; EC 7.1.1.7]
- ACTI_75190: cytochrome c oxidase assembly protein [K00426; EC 7.1.1.7]
- ACTI_11830: acetyl-CoA acetyltransferase [K00626; EC 2.3.1.9]
- atoB_1 (ACTI_28580): acetyl-CoA acetyltransferase [K00626; EC 2.3.1.9]
- ACTI_51830: acetyl-CoA acetyltransferase [K00626; EC 2.3.1.9]
- glnD (ACTI_10660): [protein-PII] uridylyltransferase [K00990; EC 2.7.7.59]
- ACTI_05630: hypothetical protein [K01051; EC 3.1.1.11]
- ACTI_05640: hypothetical protein [K01051; EC 3.1.1.11]
- ACTI_31050: hypothetical protein [K01051; EC 3.1.1.11]
- phoA (ACTI_84370): alkaline phosphatase [K01077; EC 3.1.3.1]
- ACTI_20720: alkaline phosphatase D [K01113; EC 3.1.3.1]
- ACTI_50200: endoglucanase [K01179; EC 3.2.1.4]
- ACTI_77760: endoglucanase [K01179; EC 3.2.1.4]
- kdpA (ACTI_39200): potassium-transporting ATPase potassium-binding subunit [K01546]
- kdpB (ACTI_39210): potassium-transporting ATPase ATP-binding subunit [K01547; EC 7.2.2.6]
- kdpC (ACTI_39220): potassium-transporting ATPase KdpC subunit [K01548]
- ACTI_81570: citrate lyase subunit beta / citryl-CoA lyase [K01644; EC 4.1.3.34]
- wecB (ACTI_18850): UDP-N-acetylglucosamine 2-epimerase (non-hydrolysing) [K01791; EC 5.1.3.14]
- ACTI_83410: UDP-N-acetylglucosamine 2-epimerase (non-hydrolysing) [K01791; EC 5.1.3.14]
- glnA4-1 (ACTI_09990): glutamine synthetase [K01915; EC 6.3.1.2]
- glnA2 (ACTI_34510): glutamine synthetase [K01915; EC 6.3.1.2]
- glnA (ACTI_34670): glutamine synthetase [K01915; EC 6.3.1.2]
- ACTI_55590: glutamine synthetase [K01915; EC 6.3.1.2]
- ACTI_17030: phosphate transport system substrate-binding protein [K02040]
- ACTI_37410: heme a synthase [K02259; EC 1.17.99.9]
- ACTI_40190: pilus assembly protein CpaB [K02279]
- dnaA (ACTI_21340): chromosomal replication initiator protein [K02313]
- ACTI_16320: flagellin [K02406]
- ACTI_16570: chemotaxis protein MotA [K02556]
- ACTI_43390: hypothetical protein [K02651]
- ACTI_53940: chemotaxis protein [K03406]
- ACTI_84390: hypothetical protein [K03406]
- cheB3 (ACTI_09060): two-component system, chemotaxis family, protein-glutamate methylesterase/glutaminase [K03412; EC 3.1.1.61, 3.5.1.44]
- ACTI_16660: two-component system, chemotaxis family, protein-glutamate methylesterase/glutaminase [K03412; EC 3.1.1.61, 3.5.1.44]
- cheB (ACTI_77390): two-component system, chemotaxis family, protein-glutamate methylesterase/glutaminase [K03412; EC 3.1.1.61, 3.5.1.44]
- ACTI_16270: carbon storage regulator [K03563]
- glnB (ACTI_10670): nitrogen regulatory protein P-II 1 [K04751]
- hiuH (ACTI_04000): 5-hydroxyisourate hydrolase [K07127; EC 3.5.2.17]
- ACTI_34390: hypothetical protein [K07260; EC 3.4.17.14]
- ACTI_29370: two-component system, OmpR family, sensor histidine kinase MtrB [K07654; EC 2.7.13.3]
- ACTI_54410: two-component system, OmpR family, phosphate regulon response regulator PhoB [K07657]
- ACTI_39260: two-component system, OmpR family, KDP operon response regulator KdpE [K07667]
- mprA (ACTI_78080): two-component system, OmpR family, response regulator MprA [K07669]
- ACTI_29360: two-component system, OmpR family, response regulator MtrA [K07670]
- ACTI_55980: two-component system, NarL family, sensor histidine kinase DevS [K07682; EC 2.7.13.3]
- ACTI_55990: two-component system, NarL family, response regulator DevR [K07695]
- ACTI_16120: two-component system, OmpR family, sensor histidine kinase SenX3 [K07768; EC 2.7.13.3]
- ACTI_55010: putative tricarboxylic transport membrane protein [K07793]
- ACTI_55000: putative tricarboxylic transport membrane protein [K07794]
- ACTI_07560: serine protease [K08372; EC 3.4.21.-]
- ACTI_12840: hypothetical protein [K08372; EC 3.4.21.-]
- ACTI_15700: hypothetical protein [K08372; EC 3.4.21.-]
- ACTI_71830: hypothetical protein [K08372; EC 3.4.21.-]
- ACTI_69150: TRAP-type transport system small permease protein [K11689]
- ACTI_69140: TRAP-type transport system large permease protein [K11690]
- ACTI_75710: vancomycin resistance protein VanJ [K18353]
- ACTI_80100: cellulose 1,4-beta-cellobiosidase [K19668; EC 3.2.1.91]
- ACTI_12190: low molecular weight protein-tyrosine phosphatase [K25307; EC 3.1.3.48]
